Arginine and proline metabolism in an organism or community that the file does not name
Subsystem of bin5.fa_assembly.RAST.mdl (vicru93/Community-scale-metabolic-modelling-in-AD), a genome-scale metabolic model of an organism or community that the file does not name. It holds 14 reactions and 23 genes.
The model file names no subsystems; reactions are grouped by the subsystem or pathway that their identifiers have in BiGG, VMH, KEGG or MetaCyc, so a group may be only a fragment of its pathway.

1. ATP:L-glutamate 5-phosphotransferase, EC 2.7.2.11
   ATP + L-Glutamate → ADP + L-Glutamyl 5-phosphate  (cytosol)
   Genes: bin5.fa_assembly.RAST.CDS.1819

2. L-glutamate-5-semialdehyde:NADP+ 5-oxidoreductase (phosphorylating), EC 1.2.1.41
   NADPH + H+ + L-Glutamyl 5-phosphate → NADP + Phosphate + L-Glutamate5-semialdehyde  (cytosol)
   Genes: bin5.fa_assembly.RAST.CDS.1446_mRNA and bin5.fa_assembly.RAST.CDS.1446

3. L-glutamate 5-semialdehyde dehydratase (spontaneous)
   L-Glutamate5-semialdehyde → H2O + H+ + 1-Pyrroline-5-carboxylate  (cytosol)

4. L-Ornithine:2-oxo-acid aminotransferase, EC 2.6.1.13
   L-Glutamate + L-Glutamate5-semialdehyde → 2-Oxoglutarate + Ornithine  (cytosol)

5. L-ornithine ammonia-lyase (cyclizing; L-proline-forming), EC 4.3.1.12
   Ornithine → NH3 + L-Proline  (cytosol)
   Genes: bin5.fa_assembly.RAST.CDS.318_mRNA and bin5.fa_assembly.RAST.CDS.318

6. L-ornithine carboxy-lyase (putrescine-forming), EC 4.1.1.17
   Ornithine + H+ → CO2 + Putrescine  (cytosol)

7. Carbamoyl-phosphate:L-ornithine carbamoyltransferase, EC 2.1.3.3
   Ornithine + Carbamoylphosphate → Phosphate + H+ + Citrulline  (cytosol)

8. ATP:N-acetyl-L-glutamate 5-phosphotransferase, EC 2.7.2.8
   ATP + N-Acetyl-L-glutamate ⇌ ADP + n-acetylglutamyl-phosphate  (cytosol)
   Genes: bin5.fa_assembly.RAST.CDS.1687_mRNA and bin5.fa_assembly.RAST.CDS.1687

9. N-acetyl-L-glutamate-5-semialdehyde:NADP+ 5-oxidoreductase (phosphrylating), EC 1.2.1.38
   NADPH + H+ + n-acetylglutamyl-phosphate → NADP + Phosphate + 2-Acetamido-5-oxopentanoate  (cytosol)
   Genes: bin5.fa_assembly.RAST.CDS.1817_mRNA and bin5.fa_assembly.RAST.CDS.1817

10. 4-Aminobutyraldehyde:NAD+ oxidoreductase, EC 1.2.1.3
   H2O + NADP + 4-Aminobutanal → NADPH + 2 H+ + GABA  (cytosol)
   Genes: bin5.fa_assembly.RAST.CDS.132_mRNA and bin5.fa_assembly.RAST.CDS.61 and bin5.fa_assembly.RAST.CDS.61_mRNA and bin5.fa_assembly.RAST.CDS.1422 and bin5.fa_assembly.RAST.CDS.1422_mRNA and bin5.fa_assembly.RAST.CDS.132 and bin5.fa_assembly.RAST.CDS.405 and bin5.fa_assembly.RAST.CDS.405_mRNA

11. 4-aminobutanal:NAD+ 1-oxidoreductase, EC 1.2.1.19, 1.2.1.3, 1.2.1.-
   H2O + NAD + 4-Aminobutanal → NADH + 2 H+ + GABA  (cytosol)
   Genes: bin5.fa_assembly.RAST.CDS.132_mRNA and bin5.fa_assembly.RAST.CDS.61 and bin5.fa_assembly.RAST.CDS.61_mRNA and bin5.fa_assembly.RAST.CDS.1422 and bin5.fa_assembly.RAST.CDS.1422_mRNA and bin5.fa_assembly.RAST.CDS.132 and bin5.fa_assembly.RAST.CDS.405 and bin5.fa_assembly.RAST.CDS.405_mRNA

12. rxn05129
   Phosphocreatine → Phosphate + Creatinine  (cytosol)

13. Creatinine iminohydrolase, EC 3.5.4.21, 3.5.4.1
   H2O + H+ + Creatinine ⇌ NH3 + N-Methylhydantoin  (cytosol)
   Genes: bin5.fa_assembly.RAST.CDS.385_mRNA and bin5.fa_assembly.RAST.CDS.385

14. N-Methylimidazolidine-2,4-dione amidohydrolase (ATP-hydrolysing), EC 3.5.2.14
   2 H2O + ATP + N-Methylhydantoin → ADP + Phosphate + 2 H+ + N-Carbamoylsarcosine  (cytosol)
   Genes: (bin5.fa_assembly.RAST.CDS.550_mRNA and bin5.fa_assembly.RAST.CDS.550) or (bin5.fa_assembly.RAST.CDS.551 and bin5.fa_assembly.RAST.CDS.551_mRNA)

Genes: bin5.fa_assembly.RAST.CDS.1819, bin5.fa_assembly.RAST.CDS.385_mRNA, bin5.fa_assembly.RAST.CDS.385, bin5.fa_assembly.RAST.CDS.550_mRNA, bin5.fa_assembly.RAST.CDS.550, bin5.fa_assembly.RAST.CDS.551, bin5.fa_assembly.RAST.CDS.551_mRNA, bin5.fa_assembly.RAST.CDS.318_mRNA, bin5.fa_assembly.RAST.CDS.318, bin5.fa_assembly.RAST.CDS.1687_mRNA, bin5.fa_assembly.RAST.CDS.1687, bin5.fa_assembly.RAST.CDS.132_mRNA, bin5.fa_assembly.RAST.CDS.61, bin5.fa_assembly.RAST.CDS.61_mRNA, bin5.fa_assembly.RAST.CDS.1422, bin5.fa_assembly.RAST.CDS.1422_mRNA, bin5.fa_assembly.RAST.CDS.132, bin5.fa_assembly.RAST.CDS.405, bin5.fa_assembly.RAST.CDS.405_mRNA, bin5.fa_assembly.RAST.CDS.1446_mRNA, bin5.fa_assembly.RAST.CDS.1446, bin5.fa_assembly.RAST.CDS.1817_mRNA, bin5.fa_assembly.RAST.CDS.1817